Glycolysis / Gluconeogenesis in Gardnerella vaginalis
Subsystem of 2702.525 (emmamglass/bacterialvaginosis_interactions), a genome-scale metabolic model of Gardnerella vaginalis. It holds 18 reactions and 30 genes.
The model file names no subsystems; reactions are grouped by the subsystem or pathway that their identifiers have in BiGG, VMH, KEGG or MetaCyc, so a group may be only a fragment of its pathway.
The model names genes by KEGG entries, such as gvg:HMPREF0421_20388. These are probably homologs, not this organism's own genes.

- Glucose-1-phosphate <=> D-glucose-6-phosphate in the cytosol. Phosphoglucomutase (EC 5.4.2.2, 5.4.2.5), encoded by gvg:HMPREF0421_20388 or stur:STURON_00823.
- D-glucose-6-phosphate <=> beta-D-Glucose 6-phosphate in the cytosol. Glucose-6-Phosphate Isomerase (EC 5.1.3.15, 5.3.1.9), encoded by vei:Veis_4222 or gvh:HMPREF9231_0314.
- beta-D-Glucose 6-phosphate <=> D-fructose-6-phosphate in the cytosol. Glucose-6-Phosphate Isomerase (EC 5.3.1.9), encoded by vei:Veis_4222 or gvh:HMPREF9231_0314.
- ATP + beta-D-Glucose <=> ADP + H+ + beta-D-Glucose 6-phosphate in the cytosol. Glucokinase (EC 2.7.1.1, 2.7.1.2), encoded by tto:Thethe_01622 or gvh:HMPREF9231_0053 or cth:Cthe_0390 or art:Arth_0580 or pmo:Pmob_0855 or gvg:HMPREF0421_20897.
- D-Glucose <=> beta-D-Glucose in the cytosol. Aldose 1-epimerase (EC 5.1.3.3), encoded by gvg:HMPREF0421_21170.
- H2O + Glucose-1-phosphate => Phosphate + ALPHA-D-GLUCOSE in the cytosol. Alpha-D-Glucose-1-Phosphate Phosphohydrolase (EC 3.1.3.10), encoded by gvh:HMPREF9231_1023.
- ATP + ALPHA-D-GLUCOSE <=> ADP + H+ + 6-O-phosphonato-alpha-D-glucopyranose in the cytosol. ATP:alpha-D-glucose 6-phosphotransferase (EC 2.7.1.1, 2.7.1.2), encoded by tto:Thethe_01622 or gvh:HMPREF9231_0053 or cth:Cthe_0390 or art:Arth_0580 or pmo:Pmob_0855 or gvg:HMPREF0421_20897.
- 6-O-phosphonato-alpha-D-glucopyranose <=> 6-O-phosphonato-beta-D-fructofuranose in the cytosol. RXN-6182 (EC 5.3.1.9), encoded by vei:Veis_4222 or gvh:HMPREF9231_0314.
- 3-Phosphoglycerate <=> 2-Phospho-D-glycerate in the cytosol. 2-Phospho-D-glycerate 2,3-phosphomutase (EC 5.4.2.1, 5.4.2.11, 5.4.2.12), encoded by bths:CNY62_11350 or mib:UY43_C0001G0586 or gvg:HMPREF0421_20538 or ccz:CCALI_02366 or bcho:BcFMB_06125.
- 2-Phospho-D-glycerate <=> Phosphoenolpyruvate + H2O in the cytosol. 14-3-2-protein (EC 4.2.1.11), encoded by gvg:HMPREF0421_20718.
- ADP + Phosphoenolpyruvate + H+ <=> ATP + Pyruvate in the cytosol. ATP:pyruvate 2-O-phosphotransferase (EC 2.7.1.40), encoded by gvg:HMPREF0421_20976.
- L-Lactate + NAD <=> NADH + Pyruvate + H+ in the cytosol. (S)-Lactate:NAD+ oxidoreductase (EC 1.1.1.27), encoded by gvh:HMPREF9231_0845 or gvg:HMPREF0421_20527.
- Pyruvate + TPP + H+ => CO2 + 2-Hydroxyethyl-ThPP in the cytosol. pyruvate dehydrogenase E1 component alpha subunit (EC 1.2.4.1, 2.2.1.6, 4.1.1.1), encoded by gvh:HMPREF9231_0674.
- ATP + 3-Phosphoglycerate <=> ADP + 1,3-Bisphospho-D-glycerate in the cytosol. 3-PGK (EC 2.7.2.3), encoded by dsd:GD606_04755 or gvh:HMPREF9231_0796.
- NAD + Phosphate + Glyceraldehyde3-phosphate <=> 1,3-Bisphospho-D-glycerate + NADH + H+ in the cytosol. 3-phosphoglyceraldehyde dehydrogenase (EC 1.2.1.12, 1.2.1.59), encoded by gvg:HMPREF0421_21168.
- 1,6-di-O-phosphonato-beta-D-fructofuranose <=> Glycerone-phosphate + Glyceraldehyde3-phosphate in the cytosol. 1,6-Diphosphofructose aldolase (EC 4.1.2.13), encoded by gvh:HMPREF9231_1338.
- Glyceraldehyde3-phosphate <=> Glycerone-phosphate in the cytosol. Triosephosphate Isomerase (EC 5.3.1.1), encoded by gvg:HMPREF0421_20768 or tgy:X802_05030.
- Ethanol + NAD <=> NADH + H+ + Acetaldehyde in the cytosol. ALCOHOL-DEHYDROG-RXN (EC 1.1.1.1, 1.1.1.71), encoded by gvg:HMPREF0421_21285 or gvg:HMPREF0421_20841.

Genes: gvg:HMPREF0421_20768, tgy:X802_05030, gvg:HMPREF0421_20388, stur:STURON_00823, gvg:HMPREF0421_21170, gvg:HMPREF0421_20718, gvg:HMPREF0421_21168, vei:Veis_4222, gvh:HMPREF9231_0314, gvh:HMPREF9231_1023, bths:CNY62_11350, mib:UY43_C0001G0586, gvg:HMPREF0421_20538, ccz:CCALI_02366, bcho:BcFMB_06125, dsd:GD606_04755, gvh:HMPREF9231_0796, gvh:HMPREF9231_1338, gvg:HMPREF0421_21285, gvg:HMPREF0421_20841, gvh:HMPREF9231_0845, gvg:HMPREF0421_20527, tto:Thethe_01622, gvh:HMPREF9231_0053, cth:Cthe_0390, art:Arth_0580, pmo:Pmob_0855, gvg:HMPREF0421_20897, gvg:HMPREF0421_20976, gvh:HMPREF9231_0674